Folate metabolism in Staphylococcus aureus A9719
Subsystem of AGORA2 Staphylococcus aureus A9719, a genome-scale metabolic model of Staphylococcus aureus A9719, version 2.01. It holds 24 reactions and 18 genes.

reaction | equation | compartment | EC | gene rule | PMID
ADCS: 4-amino-4-deoxychorismate synthase | chorismate + L-glutamine => 4-amino-4-deoxychorismate + L-glutamate | cytosol | 2.6.1.85 | 553588.3.1912_22.peg or 553588.3.1913_21.peg | -
ADCL: 4-aminobenzoate synthase | 4-amino-4-deoxychorismate => 4-Aminobenzoate + proton + Pyruvate | cytosol | 4.1.3.38 | 553588.3.1911.peg | -
DHPS: dihydropteroate synthase | 2-Amino-4-hydroxy-6-hydroxymethyl-7,8-dihydropteridine + 4-Aminobenzoate => Dihydropteroate + Water | cytosol | 2.5.1.15 | SAMG_RS11910 | -
DHFS: dihydrofolate synthase | ATP + Dihydropteroate + L-glutamate => ADP + 7,8-Dihydrofolate + proton + hydrogenphosphate | cytosol | 6.3.2.12 | 553588.3.2349_11_19.peg | -
DHFOR2: dihydrofolate reductase | 7,8-Dihydrofolate + Nicotinamide adenine dinucleotide phosphate <=> Folate + Nicotinamide adenine dinucleotide phosphate - reduced | cytosol | 1.5.1.3 | SAMG_RS10790 | -
DHFR: Dihydrofolate Reductase | 7,8-Dihydrofolate + proton + Nicotinamide adenine dinucleotide phosphate - reduced <=> Nicotinamide adenine dinucleotide phosphate + 5,6,7,8-Tetrahydrofolate | cytosol | 1.5.1.3 | 553588.3.889_12.peg | -
FPGS_tm: TetrahydrofolateL-glutamate gamma-ligase (ADP-forming) | ATP + L-glutamate + 5,6,7,8-Tetrahydrofolate => ADP + proton + hydrogenphosphate + Tetrahydrofolyl-[Glu](2) | cytosol | 6.3.2.17 | 553588.3.2349_11_19.peg | -
FTHFL: Formate-Tetrahydrofolate Ligase | ATP + Formate + 5,6,7,8-Tetrahydrofolate => 10-Formyltetrahydrofolate + ADP + hydrogenphosphate | cytosol | 6.3.2.17 | SAMG_RS11165 | -
FPGS7: Folylpolyglutamate Synthetase (10Fthf) | 10-Formyltetrahydrofolate + ATP + 4 L-glutamate => 10-formyltetrahydrofolate-[Glu](5) + ADP + 3 Water + proton + hydrogenphosphate | cytosol | 6.3.2.17 | SAMG_RS17795 and SAMG_RS17795 | -
MTHFC: Methenyltetrahydrofolate Cyclohydrolase | Water + 5,10-Methenyltetrahydrofolate <=> 10-Formyltetrahydrofolate + proton | cytosol | 3.5.4.9 | SAMG_RS11165 or (SAMG_RS16870 and SAMG_RS16870) | -
FOLD3: dihydropteroate synthase | 2-Amino-4-hydroxy-6-hydroxymethyl-7,8-dihydropteridine diphosphate + 4-Aminobenzoate => Dihydropteroate + Diphosphate | cytosol | 2.5.1.15 | 553588.3.1114.peg | -
AKP1: alkaline phosphatase (Dihydroneopterin) | 7,8-dihydroneopterin 3-triphosphate(4-) + 3 Water => Dihydroneopterin + 2 proton + 3 hydrogenphosphate | cytosol | 3.1.3.1 | SAMG_RS08515 | -
DHNPA: dihydroneopterin aldolase | Dihydroneopterin => 2-Amino-4-hydroxy-6-hydroxymethyl-7,8-dihydropteridine + glycolaldehyde | cytosol | 4.1.2.25 | 553588.3.1113_7.peg | -
HPPK: 2-amino-4-hydroxy-6-hydroxymethyldihydropteridine diphosphokinase | 2-Amino-4-hydroxy-6-hydroxymethyl-7,8-dihydropteridine + ATP => 2-Amino-4-hydroxy-6-hydroxymethyl-7,8-dihydropteridine diphosphate + AMP + proton | cytosol | 2.7.6.3 | 553588.3.1112.peg | -
DAPMDH: Meso-diaminopimelate D-dehydrogenase | meso-2,6-Diaminoheptanedioate + Water + Nicotinamide adenine dinucleotide phosphate <=> proton + L-2-Amino-6-oxopimelate + Nicotinamide adenine dinucleotide phosphate - reduced + Ammonium | cytosol | 1.4.1.16 | 553588.3.863.peg | -
DNTPPA: Dihydroneopterin triphosphate pyrophosphatase | 7,8-dihydroneopterin 3-triphosphate(4-) + Water => Dihydroneopterin monophosphate + proton + Diphosphate | cytosol | 3.6.1.- | - | -
DNMPPA: Dihydroneopterin monophosphate dephosphorylase | Dihydroneopterin monophosphate + Water => Dihydroneopterin + hydrogenphosphate | cytosol | 3.6.1.- | - | -
FTHFCL: 5-Formethyltetrahydrofolate Cyclo-Ligase | 5-formyltetrahydrofolate(2-) + ATP => ADP + 5,10-Methenyltetrahydrofolate + hydrogenphosphate | cytosol | 6.3.3.2 | SAMG_RS08735 | -
MTHFD: Methylenetetrahydrofolate Dehydrogenase (NADP) | 5,10-Methylenetetrahydrofolate + Nicotinamide adenine dinucleotide phosphate <=> 5,10-Methenyltetrahydrofolate + Nicotinamide adenine dinucleotide phosphate - reduced | cytosol | 1.5.1.5 | SAMG_RS16870 and SAMG_RS16870 | -
METFR: methylenetetrahydrofolate reductase NADPH2 | 5-Methyltetrahydrofolate + Nicotinamide adenine dinucleotide phosphate <=> 2 proton + 5,10-Methylenetetrahydrofolate + Nicotinamide adenine dinucleotide phosphate - reduced | cytosol | 1.5.1.20 | SAMG_RS14585 | -
r0120: GTP 7, 8-8, 9-Dihydrolase | GTP + Water => Formamidopyrimidine nucleoside triphosphate | cytosol | 3.5.4.16 | SAMG_RS09630 | -
r0775: Formamidopyrimidine Nucleoside Triphosphate 7, 8-8, 9-Dihydrolase | Formamidopyrimidine nucleoside triphosphate + Water => 2,5-Diaminopyrimidine nucleoside triphosphate + Formate + proton | cytosol | 3.5.4.16 | SAMG_RS09630 | -
r0777: GTP 7, 8-8, 9-Dihydrolase | 2,5-Diaminopyrimidine nucleoside triphosphate => 2,5-Diamino-6-(5-triphosphoryl-3,4-trihydroxy-2-oxopentyl)- amino-4-oxopyrimidine | cytosol | 3.5.4.16 | SAMG_RS09630 | -
r0708: 2-Amino-4-Hydroxy-6- (Erythro-1, 2, 3-Trihydroxypropyl) Dihydropteridine Triphosphate 7, 8-8, 9-Dihydrolase | 7,8-dihydroneopterin 3-triphosphate(4-) + Water => 2,5-Diamino-6-(5-triphosphoryl-3,4-trihydroxy-2-oxopentyl)- amino-4-oxopyrimidine | cytosol | 3.5.4.16 | SAMG_RS09630 | -

Genes: 553588.3.1911.peg, 553588.3.1912_22.peg, 553588.3.1913_21.peg, SAMG_RS08515, 553588.3.863.peg, SAMG_RS10790, 553588.3.889_12.peg, 553588.3.2349_11_19.peg, 553588.3.1113_7.peg, SAMG_RS11910, 553588.3.1114.peg, SAMG_RS17795, SAMG_RS08735, SAMG_RS11165, 553588.3.1112.peg, SAMG_RS14585, SAMG_RS16870, SAMG_RS09630